One subsystem of MEint2729Balanced (celawson87/reverseEcology), a genome-scale metabolic model of an organism or community that the file does not name: 8 reactions and 4 genes.

1. Lauroyl-CoA:acetyl-CoA C-acyltransferase, EC 2.3.1.16
   Acetyl-CoA + Lauroyl-CoA ⇌ CoA + 3-Oxotetradecanoyl-CoA  (cytoplasm)
   Genes: kb|g.236111.CDS.970 or kb|g.236111.CDS.1406 or kb|g.236111.CDS.612 or kb|g.236111.CDS.1265

2. Hexanoyl-CoA:acetyl-CoA C-acyltransferase, EC 2.3.1.16
   Acetyl-CoA + Hexanoyl-CoA ⇌ CoA + 3-Oxooctanoyl-CoA  (cytoplasm)
   Genes: kb|g.236111.CDS.970 or kb|g.236111.CDS.1406 or kb|g.236111.CDS.612 or kb|g.236111.CDS.1265

3. Propanoyl-CoA:acetyl-CoA C-acyltransferase, EC 2.3.1.16
   Acetyl-CoA + Propionyl-CoA ⇌ CoA + 2-Methylacetoacetyl-CoA  (cytoplasm)
   Genes: kb|g.236111.CDS.970 or kb|g.236111.CDS.1406 or kb|g.236111.CDS.612 or kb|g.236111.CDS.1265

4. myristoyl-CoA:acetylCoA C-myristoyltransferase, EC 2.3.1.16, 2.3.1.155
   Acetyl-CoA + Myristoyl-CoA ⇌ CoA + 3-Oxopalmitoyl-CoA  (cytoplasm)
   Genes: kb|g.236111.CDS.970 or kb|g.236111.CDS.1406 or kb|g.236111.CDS.612 or kb|g.236111.CDS.1265

5. Acetyl-CoA:acetyl-CoA C-acetyltransferase, EC 2.3.1.9, 2.3.1.16
   Butyryl-CoA + Acetyl-CoA ⇌ CoA + 3-Oxohexanoyl-CoA  (cytoplasm)
   Genes: (kb|g.236111.CDS.970 or kb|g.236111.CDS.1406 or kb|g.236111.CDS.612 or kb|g.236111.CDS.1265) or (kb|g.236111.CDS.970 or kb|g.236111.CDS.1406 or kb|g.236111.CDS.612 or kb|g.236111.CDS.1265)

6. Decanoyl-CoA:acetyl-CoA C-acyltransferase, EC 2.3.1.16
   Acetyl-CoA + Decanoyl-CoA ⇌ CoA + 3-Oxododecanoyl-CoA  (cytoplasm)
   Genes: kb|g.236111.CDS.970 or kb|g.236111.CDS.1406 or kb|g.236111.CDS.612 or kb|g.236111.CDS.1265

7. Acetyl-CoA:acetyl-CoA C-acetyltransferase, EC 2.3.1.16, 2.3.1.9
   2 Acetyl-CoA ⇌ CoA + Acetoacetyl-CoA  (cytoplasm)
   Genes: (kb|g.236111.CDS.970 or kb|g.236111.CDS.1406 or kb|g.236111.CDS.612 or kb|g.236111.CDS.1265) or (kb|g.236111.CDS.970 or kb|g.236111.CDS.1406 or kb|g.236111.CDS.612 or kb|g.236111.CDS.1265)

8. Octanoyl-CoA:acetyl-CoA C-acyltransferase, EC 2.3.1.16
   Acetyl-CoA + Octanoyl-CoA ⇌ CoA + 3-Oxodecanoyl-CoA  (cytoplasm)
   Genes: kb|g.236111.CDS.970 or kb|g.236111.CDS.1406 or kb|g.236111.CDS.612 or kb|g.236111.CDS.1265

Genes: kb|g.236111.CDS.970, kb|g.236111.CDS.1406, kb|g.236111.CDS.612, kb|g.236111.CDS.1265

Subsystem: Isobutyryl-CoA to Propionyl-CoA Module|Isoleucine degradation|Branched chain amino acid degradation regulons